Pathway: Fatty acid metabolism - Denitratisoma sp. DHT3
KEGG pathway deni01212
Organism: Denitratisoma sp. DHT3 (Prokaryotes > Bacteria > Betaproteobacteria > Denitratisoma)
Genes are placed on KEGG's reference pathway by orthology. The organism may not use every step.
Only part of this genome's gene assignments is listed here.
Class: Pathway map

[beta-Oxidation (module M00087, complete in this genome)]
1. Palmitoyl-CoA => trans-Hexadec-2-enoyl-CoA. Palmitoyl-CoA + FAD <=> trans-Hexadec-2-enoyl-CoA + FADH2 (R01279, EC 1.3.8.7, 1.3.99.-). Catalysed by acyl-CoA dehydrogenase: B9N43_01085; acyl-CoA dehydrogenase: B9N43_14225.
2. trans-Hexadec-2-enoyl-CoA <=> (S)-3-Hydroxyhexadecanoyl-CoA. (S)-3-Hydroxyhexadecanoyl-CoA <=> trans-Hexadec-2-enoyl-CoA + H2O (R04738, EC 4.2.1.17). Catalysed by enoyl-CoA hydratase: B9N43_01090, B9N43_08480; 3-hydroxyacyl-CoA dehydrogenase / enoyl-CoA hydratase / 3-hydroxybutyryl-CoA epimerase: B9N43_04725.
3. (S)-3-Hydroxyhexadecanoyl-CoA <=> 3-Oxopalmitoyl-CoA. (S)-3-Hydroxyhexadecanoyl-CoA + NAD+ <=> 3-Oxopalmitoyl-CoA + NADH + H+ (R04737, EC 1.1.1.35). Catalysed by 3-hydroxyacyl-CoA dehydrogenase / enoyl-CoA hydratase / 3-hydroxybutyryl-CoA epimerase: B9N43_04725.
4. 3-Oxopalmitoyl-CoA <=> Tetradecanoyl-CoA + Acetyl-CoA. Reaction R03991.
5. Tetradecanoyl-CoA => trans-Tetradec-2-enoyl-CoA. Tetradecanoyl-CoA + FAD <=> trans-Tetradec-2-enoyl-CoA + FADH2 (R03990, EC 1.3.8.7, 1.3.99.-). Catalysed by acyl-CoA dehydrogenase: B9N43_01085; acyl-CoA dehydrogenase: B9N43_14225.
6. trans-Tetradec-2-enoyl-CoA <=> (S)-3-Hydroxytetradecanoyl-CoA. (S)-3-Hydroxytetradecanoyl-CoA <=> trans-Tetradec-2-enoyl-CoA + H2O (R04740, EC 4.2.1.17). Catalysed by enoyl-CoA hydratase: B9N43_01090, B9N43_08480; 3-hydroxyacyl-CoA dehydrogenase / enoyl-CoA hydratase / 3-hydroxybutyryl-CoA epimerase: B9N43_04725.
7. (S)-3-Hydroxytetradecanoyl-CoA <=> 3-Oxotetradecanoyl-CoA. (S)-3-Hydroxytetradecanoyl-CoA + NAD+ <=> 3-Oxotetradecanoyl-CoA + NADH (R04739, EC 1.1.1.35). Catalysed by 3-hydroxyacyl-CoA dehydrogenase / enoyl-CoA hydratase / 3-hydroxybutyryl-CoA epimerase: B9N43_04725.
8. 3-Oxotetradecanoyl-CoA <=> Lauroyl-CoA + Acetyl-CoA. Reaction R03858.
9. Lauroyl-CoA => 2-trans-Dodecenoyl-CoA. Lauroyl-CoA + FAD <=> 2-trans-Dodecenoyl-CoA + FADH2 (R03857, EC 1.3.8.7, 1.3.99.-). Catalysed by acyl-CoA dehydrogenase: B9N43_01085; acyl-CoA dehydrogenase: B9N43_14225.
10. 2-trans-Dodecenoyl-CoA <=> (S)-3-Hydroxydodecanoyl-CoA. (S)-3-Hydroxydodecanoyl-CoA <=> 2-trans-Dodecenoyl-CoA + H2O (R04170, EC 4.2.1.17). Catalysed by enoyl-CoA hydratase: B9N43_01090, B9N43_08480; 3-hydroxyacyl-CoA dehydrogenase / enoyl-CoA hydratase / 3-hydroxybutyryl-CoA epimerase: B9N43_04725.
11. (S)-3-Hydroxydodecanoyl-CoA <=> 3-Oxododecanoyl-CoA. (S)-3-Hydroxydodecanoyl-CoA + NAD+ <=> 3-Oxododecanoyl-CoA + NADH + H+ (R04741, EC 1.1.1.35). Catalysed by 3-hydroxyacyl-CoA dehydrogenase / enoyl-CoA hydratase / 3-hydroxybutyryl-CoA epimerase: B9N43_04725.
12. 3-Oxododecanoyl-CoA <=> Decanoyl-CoA + Acetyl-CoA. Reaction R04742.
13. Decanoyl-CoA => trans-Dec-2-enoyl-CoA. Decanoyl-CoA + FAD <=> trans-Dec-2-enoyl-CoA + FADH2 (R04754, EC 1.3.8.7, 1.3.99.-). Catalysed by acyl-CoA dehydrogenase: B9N43_01085; acyl-CoA dehydrogenase: B9N43_14225.
14. trans-Dec-2-enoyl-CoA <=> (S)-Hydroxydecanoyl-CoA. (S)-Hydroxydecanoyl-CoA <=> trans-Dec-2-enoyl-CoA + H2O (R04744, EC 4.2.1.17). Catalysed by enoyl-CoA hydratase: B9N43_01090, B9N43_08480; 3-hydroxyacyl-CoA dehydrogenase / enoyl-CoA hydratase / 3-hydroxybutyryl-CoA epimerase: B9N43_04725.
15. (S)-Hydroxydecanoyl-CoA <=> 3-Oxodecanoyl-CoA. Reaction R04743.
16. 3-Oxodecanoyl-CoA <=> Octanoyl-CoA + Acetyl-CoA. Reaction R03778.
17. Octanoyl-CoA => trans-Oct-2-enoyl-CoA. Octanoyl-CoA + FAD <=> trans-Oct-2-enoyl-CoA + FADH2 (R03777, EC 1.3.8.7, 1.3.99.-). Catalysed by acyl-CoA dehydrogenase: B9N43_01085; acyl-CoA dehydrogenase: B9N43_14225.
18. trans-Oct-2-enoyl-CoA <=> (S)-3-Hydroxyoctanoyl-CoA. (S)-3-Hydroxyoctanoyl-CoA <=> trans-Oct-2-enoyl-CoA + H2O (R04746, EC 4.2.1.17). Catalysed by enoyl-CoA hydratase: B9N43_01090, B9N43_08480; 3-hydroxyacyl-CoA dehydrogenase / enoyl-CoA hydratase / 3-hydroxybutyryl-CoA epimerase: B9N43_04725.
19. (S)-3-Hydroxyoctanoyl-CoA <=> 3-Oxooctanoyl-CoA. (S)-3-Hydroxyoctanoyl-CoA + NAD+ <=> 3-Oxooctanoyl-CoA + NADH + H+ (R04745, EC 1.1.1.35). Catalysed by 3-hydroxyacyl-CoA dehydrogenase / enoyl-CoA hydratase / 3-hydroxybutyryl-CoA epimerase: B9N43_04725.
20. 3-Oxooctanoyl-CoA <=> Hexanoyl-CoA + Acetyl-CoA. Reaction R04747.
21. Hexanoyl-CoA => trans-Hex-2-enoyl-CoA. Hexanoyl-CoA + FAD <=> trans-Hex-2-enoyl-CoA + FADH2 (R04751, EC 1.3.8.7, 1.3.99.-). Catalysed by acyl-CoA dehydrogenase: B9N43_01085; acyl-CoA dehydrogenase: B9N43_14225.
22. trans-Hex-2-enoyl-CoA <=> (S)-Hydroxyhexanoyl-CoA. (S)-Hydroxyhexanoyl-CoA <=> trans-Hex-2-enoyl-CoA + H2O (R04749, EC 4.2.1.17). Catalysed by enoyl-CoA hydratase: B9N43_01090, B9N43_08480; 3-hydroxyacyl-CoA dehydrogenase / enoyl-CoA hydratase / 3-hydroxybutyryl-CoA epimerase: B9N43_04725.
23. (S)-Hydroxyhexanoyl-CoA <=> 3-Oxohexanoyl-CoA. (S)-Hydroxyhexanoyl-CoA + NAD+ <=> 3-Oxohexanoyl-CoA + NADH + H+ (R04748, EC 1.1.1.35). Catalysed by 3-hydroxyacyl-CoA dehydrogenase / enoyl-CoA hydratase / 3-hydroxybutyryl-CoA epimerase: B9N43_04725.
24. 3-Oxohexanoyl-CoA <=> Butanoyl-CoA + Acetyl-CoA. Acetyl-CoA + Butanoyl-CoA <=> CoA + 3-Oxohexanoyl-CoA (R01177, EC 2.3.1.9). Catalysed by acetyl-CoA C-acetyltransferase: B9N43_04730.
25. Butanoyl-CoA <=> Crotonoyl-CoA. Butanoyl-CoA + FAD <=> FADH2 + Crotonoyl-CoA (R01175, EC 1.3.8.7, 1.3.99.-). Catalysed by acyl-CoA dehydrogenase: B9N43_01085; acyl-CoA dehydrogenase: B9N43_14225.
26. Crotonoyl-CoA <=> (S)-3-Hydroxybutanoyl-CoA. (S)-3-Hydroxybutanoyl-CoA <=> Crotonoyl-CoA + H2O (R03026, EC 4.2.1.17). Catalysed by enoyl-CoA hydratase: B9N43_01090, B9N43_08480; 3-hydroxyacyl-CoA dehydrogenase / enoyl-CoA hydratase / 3-hydroxybutyryl-CoA epimerase: B9N43_04725.
27. (S)-3-Hydroxybutanoyl-CoA <=> Acetoacetyl-CoA. (S)-3-Hydroxybutanoyl-CoA + NAD+ <=> Acetoacetyl-CoA + NADH + H+ (R01975, EC 1.1.1.35). Catalysed by 3-hydroxyacyl-CoA dehydrogenase / enoyl-CoA hydratase / 3-hydroxybutyryl-CoA epimerase: B9N43_04725.
28. Acetoacetyl-CoA <=> Acetyl-CoA. 2 Acetyl-CoA <=> CoA + Acetoacetyl-CoA (R00238, EC 2.3.1.9). Catalysed by acetyl-CoA C-acetyltransferase: B9N43_04730.

[Fatty acid biosynthesis, elongation (module M00083, complete in this genome)]
1. Acetyl-[acyl-carrier protein] + Malonyl-[acyl-carrier protein] => Acetoacetyl-[acp]. Acetyl-[acyl-carrier protein] + Malonyl-[acyl-carrier protein] <=> Acetoacetyl-[acp] + CO2 + Acyl-carrier protein (R04355, EC 2.3.1.179). Catalysed by 3-oxoacyl-[acyl-carrier-protein] synthase II: fabF (B9N43_03485).
2. Acetoacetyl-[acp] => (3R)-3-Hydroxybutanoyl-[acyl-carrier protein]. (3R)-3-Hydroxybutanoyl-[acyl-carrier protein] + NADP+ <=> Acetoacetyl-[acp] + NADPH + H+ (R04533, EC 1.1.1.100). Catalysed by 3-oxoacyl-[acyl-carrier protein] reductase: B9N43_04360, B9N43_09160.
3. (3R)-3-Hydroxybutanoyl-[acyl-carrier protein] => But-2-enoyl-[acyl-carrier protein]. (3R)-3-Hydroxybutanoyl-[acyl-carrier protein] <=> But-2-enoyl-[acyl-carrier protein] + H2O (R04428, EC 4.2.1.59). Catalysed by 3-hydroxyacyl-[acyl-carrier-protein] dehydratase: fabZ (B9N43_04080).
4. But-2-enoyl-[acyl-carrier protein] => Butyryl-[acp]. Reaction R04429 or R04430.
5. Butyryl-[acp] + Malonyl-[acyl-carrier protein] => 3-Oxohexanoyl-[acp]. Butyryl-[acp] + Malonyl-[acyl-carrier protein] <=> 3-Oxohexanoyl-[acp] + CO2 + Acyl-carrier protein (R04952, EC 2.3.1.179). Catalysed by 3-oxoacyl-[acyl-carrier-protein] synthase II: fabF.
6. 3-Oxohexanoyl-[acp] => (3R)-3-Hydroxyhexanoyl-[acyl-carrier protein]. (3R)-3-Hydroxyhexanoyl-[acyl-carrier protein] + NADP+ <=> 3-Oxohexanoyl-[acp] + NADPH + H+ (R04953, EC 1.1.1.100). Catalysed by 3-oxoacyl-[acyl-carrier protein] reductase: B9N43_04360, B9N43_09160.
7. (3R)-3-Hydroxyhexanoyl-[acyl-carrier protein] => trans-Hex-2-enoyl-[acp]. (3R)-3-Hydroxyhexanoyl-[acyl-carrier protein] <=> trans-Hex-2-enoyl-[acp] + H2O (R04954, EC 4.2.1.59). Catalysed by 3-hydroxyacyl-[acyl-carrier-protein] dehydratase: fabZ.
8. trans-Hex-2-enoyl-[acp] => Hexanoyl-[acp]. Reaction R04955 or R04956.
9. Hexanoyl-[acp] + Malonyl-[acyl-carrier protein] => 3-Oxooctanoyl-[acp]. Hexanoyl-[acp] + Malonyl-[acyl-carrier protein] <=> 3-Oxooctanoyl-[acp] + CO2 + Acyl-carrier protein (R04957, EC 2.3.1.179). Catalysed by 3-oxoacyl-[acyl-carrier-protein] synthase II: fabF.
10. 3-Oxooctanoyl-[acp] => (3R)-3-Hydroxyoctanoyl-[acyl-carrier protein]. (3R)-3-Hydroxyoctanoyl-[acyl-carrier protein] + NADP+ <=> 3-Oxooctanoyl-[acp] + NADPH + H+ (R04536, EC 1.1.1.100). Catalysed by 3-oxoacyl-[acyl-carrier protein] reductase: B9N43_04360, B9N43_09160.
11. (3R)-3-Hydroxyoctanoyl-[acyl-carrier protein] => trans-Oct-2-enoyl-[acp]. (3R)-3-Hydroxyoctanoyl-[acyl-carrier protein] <=> trans-Oct-2-enoyl-[acp] + H2O (R04537, EC 4.2.1.59). Catalysed by 3-hydroxyacyl-[acyl-carrier-protein] dehydratase: fabZ.
12. trans-Oct-2-enoyl-[acp] => Octanoyl-[acp]. Reaction R04958 or R04959.
13. Octanoyl-[acp] + Malonyl-[acyl-carrier protein] => 3-Oxodecanoyl-[acp]. Octanoyl-[acp] + Malonyl-[acyl-carrier protein] <=> 3-Oxodecanoyl-[acp] + CO2 + Acyl-carrier protein (R04960, EC 2.3.1.179). Catalysed by 3-oxoacyl-[acyl-carrier-protein] synthase II: fabF.
14. 3-Oxodecanoyl-[acp] => (3R)-3-Hydroxydecanoyl-[acyl-carrier protein]. (3R)-3-Hydroxydecanoyl-[acyl-carrier protein] + NADP+ <=> 3-Oxodecanoyl-[acp] + NADPH (R04534, EC 1.1.1.100). Catalysed by 3-oxoacyl-[acyl-carrier protein] reductase: B9N43_04360, B9N43_09160.
15. (3R)-3-Hydroxydecanoyl-[acyl-carrier protein] => trans-Dec-2-enoyl-[acp]. (3R)-3-Hydroxydecanoyl-[acyl-carrier protein] <=> trans-Dec-2-enoyl-[acp] + H2O (R04535, EC 4.2.1.59). Catalysed by 3-hydroxyacyl-[acyl-carrier-protein] dehydratase: fabZ.
16. trans-Dec-2-enoyl-[acp] => Decanoyl-[acp]. Reaction R04961 or R04962.
17. Decanoyl-[acp] + Malonyl-[acyl-carrier protein] => 3-Oxododecanoyl-[acp]. Decanoyl-[acp] + Malonyl-[acyl-carrier protein] <=> 3-Oxododecanoyl-[acp] + CO2 + Acyl-carrier protein (R04963, EC 2.3.1.179). Catalysed by 3-oxoacyl-[acyl-carrier-protein] synthase II: fabF.
18. 3-Oxododecanoyl-[acp] => (3R)-3-Hydroxydodecanoyl-[acyl-carrier protein]. (3R)-3-Hydroxydodecanoyl-[acyl-carrier protein] + NADP+ <=> 3-Oxododecanoyl-[acp] + NADPH + H+ (R04964, EC 1.1.1.100). Catalysed by 3-oxoacyl-[acyl-carrier protein] reductase: B9N43_04360, B9N43_09160.
19. (3R)-3-Hydroxydodecanoyl-[acyl-carrier protein] => trans-Dodec-2-enoyl-[acp]. (3R)-3-Hydroxydodecanoyl-[acyl-carrier protein] <=> trans-Dodec-2-enoyl-[acp] + H2O (R04965, EC 4.2.1.59). Catalysed by 3-hydroxyacyl-[acyl-carrier-protein] dehydratase: fabZ.
20. trans-Dodec-2-enoyl-[acp] => Dodecanoyl-[acyl-carrier protein]. Reaction R04724 or R04725.
21. Dodecanoyl-[acyl-carrier protein] + Malonyl-[acyl-carrier protein] => 3-Oxotetradecanoyl-[acp]. Dodecanoyl-[acyl-carrier protein] + Malonyl-[acyl-carrier protein] <=> 3-Oxotetradecanoyl-[acp] + CO2 + Acyl-carrier protein (R04726, EC 2.3.1.179). Catalysed by 3-oxoacyl-[acyl-carrier-protein] synthase II: fabF.
22. 3-Oxotetradecanoyl-[acp] => (3R)-3-Hydroxytetradecanoyl-[acyl-carrier protein]. (3R)-3-Hydroxytetradecanoyl-[acyl-carrier protein] + NADP+ <=> 3-Oxotetradecanoyl-[acp] + NADPH + H+ (R04566, EC 1.1.1.100). Catalysed by 3-oxoacyl-[acyl-carrier protein] reductase: B9N43_04360, B9N43_09160.
23. (3R)-3-Hydroxytetradecanoyl-[acyl-carrier protein] => trans-Tetradec-2-enoyl-[acp]. (3R)-3-Hydroxytetradecanoyl-[acyl-carrier protein] <=> trans-Tetradec-2-enoyl-[acp] + H2O (R04568, EC 4.2.1.59). Catalysed by 3-hydroxyacyl-[acyl-carrier-protein] dehydratase: fabZ.
24. trans-Tetradec-2-enoyl-[acp] => Tetradecanoyl-[acp]. Reaction R04966 or R04967.
25. Tetradecanoyl-[acp] + Malonyl-[acyl-carrier protein] => 3-Oxohexadecanoyl-[acp]. Tetradecanoyl-[acp] + Malonyl-[acyl-carrier protein] <=> 3-Oxohexadecanoyl-[acp] + CO2 + Acyl-carrier protein (R04968, EC 2.3.1.179). Catalysed by 3-oxoacyl-[acyl-carrier-protein] synthase II: fabF.
26. 3-Oxohexadecanoyl-[acp] => (3R)-3-Hydroxypalmitoyl-[acyl-carrier protein]. (3R)-3-Hydroxypalmitoyl-[acyl-carrier protein] + NADP+ <=> 3-Oxohexadecanoyl-[acp] + NADPH + H+ (R04543, EC 1.1.1.100). Catalysed by 3-oxoacyl-[acyl-carrier protein] reductase: B9N43_04360, B9N43_09160.
27. (3R)-3-Hydroxypalmitoyl-[acyl-carrier protein] => trans-Hexadec-2-enoyl-[acp]. (3R)-3-Hydroxypalmitoyl-[acyl-carrier protein] <=> trans-Hexadec-2-enoyl-[acp] + H2O (R04544, EC 4.2.1.59). Catalysed by 3-hydroxyacyl-[acyl-carrier-protein] dehydratase: fabZ.
28. trans-Hexadec-2-enoyl-[acp] => Hexadecanoyl-[acp]. Reaction R04969 or R04970.

[Further reactions]
  Acetyl-CoA => Malonyl-CoA. ATP + Acetyl-CoA + HCO3- <=> ADP + Orthophosphate + Malonyl-CoA (R00742, EC 6.4.1.2). Catalysed by acetyl-CoA carboxylase, biotin carboxylase subunit: accC (B9N43_13020); acetyl-CoA carboxylase biotin carboxyl carrier protein: accB (B9N43_13015).
  Malonyl-CoA => Malonyl-[acyl-carrier protein]. Malonyl-CoA + Acyl-carrier protein <=> CoA + Malonyl-[acyl-carrier protein] (R01626, EC 2.3.1.39). Catalysed by [acyl-carrier-protein] S-malonyltransferase: fabD (B9N43_03470).
  Hexadecanoyl-[acp] => 3-Oxostearoyl-[acp]. Hexadecanoyl-[acp] + Malonyl-[acyl-carrier protein] <=> 3-Oxostearoyl-[acp] + Acyl-carrier protein + CO2 (R07762, EC 2.3.1.179). Catalysed by 3-oxoacyl-[acyl-carrier-protein] synthase II: fabF.
  3-Oxostearoyl-[acp] => (3R)-3-Hydroxyoctadecanoyl-[acyl-carrier protein]. 3-Oxostearoyl-[acp] + NADPH + H+ <=> (3R)-3-Hydroxyoctadecanoyl-[acyl-carrier protein] + NADP+ (R07763, EC 1.1.1.100). Catalysed by 3-oxoacyl-[acyl-carrier protein] reductase: B9N43_04360, B9N43_09160.
  (3R)-3-Hydroxyoctadecanoyl-[acyl-carrier protein] => (2E)-Octadecenoyl-[acp]. (3R)-3-Hydroxyoctadecanoyl-[acyl-carrier protein] <=> (2E)-Octadecenoyl-[acp] + H2O (R07764, EC 2.3.1.-, 4.2.1.-). Catalysed by 3-hydroxyacyl-[acyl-carrier-protein] dehydratase: fabZ.

[Modules complete in this genome]
  Fatty acid biosynthesis, elongation (M00083)
  beta-Oxidation (M00087)
